EMBL GEMs Ureibacillus thermosphaericus str Thermo BF: Nucleotide Metabolism
Organism: Ureibacillus thermosphaericus str Thermo BF
4 reactions and 4 genes.
The model file names no subsystems; reactions are grouped by the subsystem or pathway that their identifiers have in BiGG, VMH, KEGG or MetaCyc, so a group may be only a fragment of its pathway.

1. Adenylate kinase (Inorganic triphosphate) (ADK2), EC 2.7.4.3
   AMP + Inorganic triphosphate <-> ADP + Diphosphate  (cytosol)
   Genes: WP_016839389.1

2. CMP deaminase (CMPDAi), EC 3.5.4.12
   CMP + H+ + H2O -> Ammonium + UMP  (cytosol)
   Genes: WP_016838588.1

3. CTP synthase  NH3 (CTPS1), EC 6.3.4.2
   ATP + Ammonium + UTP -> ADP + CTP + 2 H+ + Phosphate  (cytosol)
   Genes: WP_016837268.1

4. 5-Methylcytosine aminohydrolase (MCSNAH), EC 3.5.4.1
   H+ + H2O + 5-Methylcytosine <-> Ammonium + Thymine  (cytosol)
   Genes: WP_040764888.1